One subsystem of SRR9206099.asm1 (Gibbons-Lab/2021_microbiome_course_data), a genome-scale metabolic model of an organism or community that the file does not name: 3 reactions and 2 genes.
The model file names no subsystems; reactions are grouped by the subsystem or pathway that their identifiers have in BiGG, VMH, KEGG or MetaCyc, so a group may be only a fragment of its pathway.

reaction | equation | compartment | EC | gene rule | PMID
Dihydropyrimidinase (dihydrothymine) | 5,6-Dihydrothymine + H2O => 3-Ureidoisobutyrate + H+ | cytosol | 3.5.2.2 | k141_124_86 | -
Dihydrouracil dehydrogenase (NADP) | 5,6-dihydrouracil + NADP+ <=> H+ + NADPH + Uracil | cytosol | 1.3.1.2 | k141_124_90 | -
Dihydrothymin dehydrogenase (NADP) | 5,6-Dihydrothymine + NADP+ <=> H+ + NADPH + Thymine | cytosol | 1.3.1.2 | k141_124_90 | -

Genes: k141_124_86, k141_124_90

Subsystem: Pyrimidine catabolism